Chloroalkane and chloroalkene degradation in an organism or community that the file does not name
Subsystem of 1496.5035.PATRIC.KEGGprot.bhi (csbl/cdifficile_diet_interactions), a genome-scale metabolic model of an organism or community that the file does not name. It holds 8 reactions and 10 genes.
The model file names no subsystems; reactions are grouped by the subsystem or pathway that their identifiers have in BiGG, VMH, KEGG or MetaCyc, so a group may be only a fragment of its pathway.
The model names genes by KEGG entries, such as pfu:PF0075. These are probably homologs, not this organism's own genes.

reaction | equation | compartment | EC | gene rule | PMID
cis-3-Chloro-2-propene-1-ol:NAD+ oxidoreductase | cis-3-Chloro-2-propene-1-ol + NAD <-> cis-3-Chloroallyl aldehyde + NADH + H+ | cytosol | 1.1.1.1 | pfu:PF0075 or cdc:CD196_0353 or pdc:CDIF630_03291 or toc:Toce_0214 or cdc:CD196_2753 | -
rxn06890 | H2O + cis-3-Chloroallyl aldehyde -> cis-3-Chloroacrylic acid + 3 H+ | cytosol | 1.2.1.3 | cdc:CD196_2070 | -
rxn03790 | PCE + H+ <-> TCE + Cl- | cytosol | 1.97.1.8 | shal:SHALO_1495 | -
rxn03792 | TCE + H+ <-> cis-1,2-Dichloroethene + Cl- | cytosol | 1.97.1.8 | shal:SHALO_1495 | -
rxn03791 | H+ + TCE <-> trans-1,2-Dichloroethene + Cl- | cytosol | 1.97.1.8 | shal:SHALO_1495 | -
Reduced Ferredoxin:Acetylene Oxidoreductase (Atp-Hydrolysing) | Ethyne + H2O + ATP + H+ + Reducedferredoxin <-> Ethylene + ADP + Phosphate + Oxidizedferredoxin | cytosol | 1.18.6.1 | mzi:HWN40_01995 or metf:CFE53_03355 | -
Formaldehyde dehydrogenase | Formaldehyde + H2O + NAD <-> NADH + Formate + 2 H+ | cytosol | 1.2.1.46 | malk:MalAC0309_0109 | -
Chloroacetaldehyde:NAD+ oxidoreductase | 2-Chloroethanal + H2O + NAD <-> Chloroacetic acid + NADH + 2 H+ | cytosol | 1.2.1.-, 1.2.1.3 | cdc:CD196_2070 | -